De Novo Triacylglycerol Biosynthesis TG(a-21:0/12:0/19:0) (PW147852)

Organism: Mus musculus
Category: Metabolic
Propagated by homology from PW038806

Description
A triglyceride (TG, triacylglycerol, TAG, or triacylglyceride) is an ester derived from glycerol and three fatty acids. Triglycerides are the main constituents of body fat in humans and other animals, as well as vegetable fat. They are also present in the blood to enable the bidirectional transference of adipose fat and blood glucose from the liver, and are a major component of human skin oils. (Wikipedia) De novo biosynthesis of triglycerides is also known as the phosphatidic acid pathway, and it is mainly associated with the liver and adipose tissue. All membrane-localized enzymes are coloured dark green in the image. First, dihydroxyacetone phosphate (or glycerone phosphate) from glycolysis is used by the cytosolic enzyme glycerol-3-phosphate dehydrogenase [NAD(+)] to synthesize sn-glycerol 3-phosphate. Second, the mitochondrial outer membrane enzyme glycerol-3-phosphate acyltransferase esterifies an acyl-group to the sn-1 position of sn-glycerol 3-phosphate to form 1-acyl-sn-glycerol 3-phosphate (lysophosphatidic acid or LPA). The next three steps are localized to the endoplasmic reticulum membrane. The enzyme 1-acyl-sn-glycerol-3-phosphate acyltransferase converts LPA into phosphatidic acid (1,2-diacyl-sn-glycerol 3-phosphate) by esterifying an acyl-group to the sn-2 position of the glycerol backbone. Next, magnesium-dependent phosphatidate phosphatase catalyzes the conversion of phosphatidic acid into diacylglycerol. Last, the enzyme diacylglycerol O-acyltransferase synthesizes triacylglycerol from diacylglycerol and a fatty acyl-CoA.

Reactions among these elements
1. Dihydroxyacetone phosphate + NADH => Glycerol 3-phosphate + NAD; enzyme: Glycerol-3-phosphate dehydrogenase [NAD(+)], cytoplasmic (Gpd1)
2. Anteisoheneicosanoyl-CoA + Glycerol 3-phosphate => Coenzyme A + LysoPA(a-21:0/0:0); enzyme: Glycerol-3-phosphate acyltransferase (Gpam)
3. LysoPA(a-21:0/0:0) + Lauroyl-CoA => Coenzyme A + PA(a-21:0/12:0); enzyme: 1-Acyl-sn-glycerol-3-phosphate acyltransferase (Agpat2)
4. PA(a-21:0/12:0) + Water => DG(a-21:0/12:0/0:0) + Phosphate; enzyme: Phosphatidate phosphatase (Lpin1)
5. DG(a-21:0/12:0/0:0) + Nonadecanoyl-CoA => TG(a-21:0/12:0/19:0) + Coenzyme A; enzyme: Diacylglycerol O-acyltransferase

Proteins
Glycerol-3-phosphate dehydrogenase [NAD(+)], cytoplasmic (Gpd1, P13707)

Metabolites
Anteisoheneicosanoyl-CoA; Coenzyme A; DG(a-21:0/12:0/0:0); Dihydroxyacetone phosphate; Glycerol 3-phosphate; Hydrogen Ion; Lauroyl-CoA; LysoPA(a-21:0/0:0); NAD; NADH; Nonadecanoyl-CoA; PA(a-21:0/12:0); Phosphate; TG(a-21:0/12:0/19:0); Water